One subsystem of 144 (SBRG/bigg_models), a genome-scale metabolic model of an organism or community that the file does not name: 8 reactions and 10 genes.

reaction | equation | compartment | EC | gene rule | PMID
Isocitrate lyase | Isocitrate => Succinate + Glyoxylate | cytosol | 4.1.3.1 | ECS88_4480 | -
Malate synthase | H2O + Acetyl-CoA + Glyoxylate => H+ + CoA + L-Malate | cytosol | 2.3.3.9 | ECS88_4479 or ECS88_3350 | -
Malic enzyme (NAD) | NAD+ + L-Malate => NADH + CO2 + Pyruvate | cytosol | 1.1.1.38, 1.1.1.39 | ECS88_1573 | -
Malic enzyme (NADP) | NADP+ + L-Malate => NADPH + CO2 + Pyruvate | cytosol | 1.1.1.40 | ECS88_2642 | -
Inorganic diphosphatase | H2O + Diphosphate => H+ + 2 Phosphate | cytosol | 3.6.1.1 | ECS88_3014 or ECS88_4816 or ECS88_2674 | -
Inorganic triphosphatase | H2O + Inorganic triphosphate => H+ + Diphosphate + Phosphate | cytosol | 3.6.1.25 | ECS88_2674 or ECS88_3014 | -
Phosphoenolpyruvate carboxylase | H2O + CO2 + Phosphoenolpyruvate => H+ + Phosphate + Oxaloacetate | cytosol | 4.1.1.31 | ECS88_4411 | -
Phosphoenolpyruvate carboxykinase | Oxaloacetate + ATP => ADP + Phosphoenolpyruvate + CO2 | cytosol | 4.1.1.49 | ECS88_3790 | -

Genes: ECS88_4480, ECS88_4479, ECS88_3350, ECS88_1573, ECS88_2642, ECS88_3014, ECS88_4816, ECS88_2674, ECS88_4411, ECS88_3790

Subsystem: Anaplerotic Reactions